ecYeastGEM_LpH (SysBioChalmers/workshops): Exchange and demand reactions
Organism: Saccharomyces cerevisiae S288C
487 reactions.

Boundary reactions, extracellular, leaves the system: (1->3)-beta-D-glucan; (R)-carnitine; (R)-lactate; (R)-mevalonate; (R)-pantothenate; (R,R)-2,3-butanediol; (S)-3-methyl-2-oxopentanoate; (S)-lactate; (S)-malate; 1-(sn-glycero-3-phospho)-1D-myo-inositol; 1-acylglycerophosphocholine; 2'-deoxyadenosine; 2'-deoxyguanosine; 2'-deoxyinosine; 2'-deoxyuridine; 2-isopropylmalate; 2-methylbutanal; 2-methylbutanol; 2-methylbutyl acetate; 2-oxoglutarate; 2-phenylethanol; 3-methylbutanal; 4-aminobenzoate; 5-aminolevulinate; 5-formyltetrahydrofolic acid; 7,8-diaminononanoate; 8-amino-7-oxononanoate; 9H-xanthine; acetaldehyde; acetate; adenine; adenosine 3',5'-bismonophosphate; adenosine; allantoate; allantoin; trehalose; alpha-D-glucosamine 6-phosphate; ammonium; biotin; carbon dioxide; choline; citrate; cytidine; cytosine; D-arabinose; D-fructose; D-galactose; D-galacturonate; D-glucitol; D-mannose; D-ribose; D-xylose; decanoate; deoxycytidine; dTTP; episterol; ergosterol; ethanol; ethanolamine; ethyl acetate; fecosterol; FMN; folate; formate; fumarate; gamma-aminobutyrate; glutathione disulfide; glutathione; glycerol; L-glycine; glycolaldehyde; glyoxylate; guanine; guanosine; H+; hexadecanal; hypoxanthine; indol-3-ylacetaldehyde; inosine; iron(2+); isoamyl acetate; isoamylol; isobutanol; isobutyl acetate; isobutyraldehyde; L-alanine; L-arabinitol; L-arabinose; L-arginine; L-asparagine; L-aspartate; L-cysteine; L-glucitol; L-glutamate; L-glutamine; L-histidine; L-homoserine; L-isoleucine; L-leucine; L-lysine; L-methionine; L-phenylalanine; L-proline; L-serine; L-sorbose; L-threonine; L-tryptophan; L-tyrosine; L-valine; lanosterol; laurate; maltose; myo-inositol; N,N'-diformyldityrosine; nicotinate; NMN; octanoate; ornithine; oxaloacetate; palmitate; palmitoleate; pectin; phenethyl acetate; phenylacetaldehyde; phosphate; potassium; putrescine; pyridoxine; pyruvate; riboflavin; S-adenosyl-L-methionine; S-methyl-L-methionine; sn-glycero-3-phosphocholine; sodium; spermidine; spermine; stearate; succinate; sucrose; sulphate; sulphite; taurine; TDP; thiamine; TMP; thymidine; tryptophol; uracil; urea; uridine.

Boundary reactions, extracellular, leaves the system: H2O; xanthosine; xylitol; zymosterol; 14-demethyllanosterol; ergosta-5,7,22,24(28)-tetraen-3beta-ol; butyrate; hexanoate; oleate; myristate; raffinose; melibiose; cysteamine; methanol; Ala-Gly; 3-oxalomalate(3-); 6-O-alpha-D-glucopyranosyl-D-fructofuranose; 5-dehydro-D-gluconate; D-tagatose; turanose; D-glucose 6-phosphate; alpha-maltotriose; D-glucose 1-phosphate; methyl alpha-D-glucopyranoside; D-Glucosamine; glycerone; Ala-Gln; Ala-Leu; Gly-Gln; Ala-His; Gly-Asn; Ala-Glu; Gly-Met; Ala-Asp; Gly-Glu; Ala-Thr; Met-Ala; L-citrulline; 2-aminobutanoate; choline phosphate; glycerol 1-phosphate; 2-phospho-D-glyceric acid; GMP; 3-phospho-serine; O-phosphonatooxy-D-serine(2-); diphosphate; triphosphate; phosphoenolpyruvate; N(omega)-phospho-L-arginine; carbamoyl phosphate; O-phosphoethanolamine; cysteamine S-phosphate; guanosine 2'-monophosphate; glycerol 2-phosphate(2-); 3'-GMP; 2-phosphoglycolate; 6-phospho-D-gluconate; D-mannose 6-phosphate; 2',3'-cyclic GMP; O(4)-phospho-L-tyrosine; O-phospho-L-threonine; 3-phosphonato-D-glycerate(3-); adenosine 2'-phosphate; 3'-AMP; 2',3'-cyclic AMP; D-mannose 1-phosphate; AMP; N(alpha)-acetyl-L-methionine; L-Methionine S-oxide; 3-sulfino-L-alanine; N-acetyl-L-cysteine; L-cysteate; 2-hydroxyethane-1-sulfonate; acetoacetate; N-acetyl-L-glutamate; UMP; CMP; thymidine 5'-monophosphate; thymidine 3'-monophosphate; cytidine 2'-phosphate; uridine 2'-phosphate; 3'-UMP; 2',3'-cyclic CMP; 2',3'-cyclic UMP; chloride; Cu2(+); Mn(2+); Zn(2+); Mg(2+); Ca(2+).

Boundary reactions, extracellular, closed by default: D-glucose; oxygen; (1->3)-beta-D-glucan; (R)-carnitine; (R)-lactate; (R)-mevalonate; (R)-pantothenate; (R,R)-2,3-butanediol; (S)-3-methyl-2-oxopentanoate; (S)-lactate; (S)-malate; 1-(sn-glycero-3-phospho)-1D-myo-inositol; 1-acylglycerophosphocholine; 2'-deoxyadenosine; 2'-deoxyguanosine; 2'-deoxyinosine; 2'-deoxyuridine; 2-isopropylmalate; 2-methylbutanal; 2-methylbutanol; 2-methylbutyl acetate; 2-oxoglutarate; 2-phenylethanol; 3-methylbutanal; 4-aminobenzoate; 5-aminolevulinate; 5-formyltetrahydrofolic acid; 7,8-diaminononanoate; 8-amino-7-oxononanoate; 9H-xanthine; acetaldehyde; acetate; adenine; adenosine 3',5'-bismonophosphate; adenosine; allantoate; allantoin; trehalose; alpha-D-glucosamine 6-phosphate; biotin; carbon dioxide; choline; citrate; cytidine; cytosine; D-arabinose; D-fructose; D-galactose; D-galacturonate; D-glucitol; D-mannose; D-ribose; D-xylose; decanoate; deoxycytidine; dTTP; episterol; ergosterol; ethanol; ethanolamine; ethyl acetate; fecosterol; FMN; folate; formate; fumarate; gamma-aminobutyrate; glutathione disulfide; glutathione; glycerol; L-glycine; glycolaldehyde; glyoxylate; guanine; guanosine; hexadecanal; hypoxanthine; indol-3-ylacetaldehyde; inosine; isoamyl acetate; isoamylol; isobutanol; isobutyl acetate; isobutyraldehyde; L-alanine; L-arabinitol; L-arabinose; L-arginine; L-asparagine; L-aspartate; L-cysteine; L-glucitol; L-glutamate; L-glutamine; L-histidine; L-homoserine; L-isoleucine; L-leucine; L-lysine; L-methionine; L-phenylalanine; L-proline; L-serine; L-sorbose; L-threonine; L-tryptophan; L-tyrosine; L-valine; lanosterol; laurate; maltose; myo-inositol; N,N'-diformyldityrosine; nicotinate; NMN; octanoate; ornithine; oxaloacetate; palmitate; palmitoleate; pectin; phenethyl acetate; phenylacetaldehyde; putrescine; pyridoxine; pyruvate; riboflavin; S-adenosyl-L-methionine; S-methyl-L-methionine; sn-glycero-3-phosphocholine; spermidine; spermine; stearate; succinate; sucrose; sulphite; taurine; TDP; thiamine; TMP; thymidine; tryptophol; uracil; urea; uridine; xanthosine; xylitol; zymosterol; 14-demethyllanosterol; ergosta-5,7,22,24(28)-tetraen-3beta-ol.

Boundary reactions, extracellular, closed by default: butyrate; hexanoate; oleate; myristate; raffinose; melibiose; cysteamine; methanol; Ala-Gly; 3-oxalomalate(3-); 6-O-alpha-D-glucopyranosyl-D-fructofuranose; 5-dehydro-D-gluconate; D-tagatose; turanose; D-glucose 6-phosphate; alpha-maltotriose; D-glucose 1-phosphate; methyl alpha-D-glucopyranoside; D-Glucosamine; glycerone; Ala-Gln; Ala-Leu; Gly-Gln; Ala-His; Gly-Asn; Ala-Glu; Gly-Met; Ala-Asp; Gly-Glu; Ala-Thr; Met-Ala; L-citrulline; 2-aminobutanoate; choline phosphate; glycerol 1-phosphate; 2-phospho-D-glyceric acid; GMP; 3-phospho-serine; O-phosphonatooxy-D-serine(2-); diphosphate; triphosphate; phosphoenolpyruvate; N(omega)-phospho-L-arginine; carbamoyl phosphate; O-phosphoethanolamine; cysteamine S-phosphate; guanosine 2'-monophosphate; glycerol 2-phosphate(2-); 3'-GMP; 2-phosphoglycolate; 6-phospho-D-gluconate; D-mannose 6-phosphate; 2',3'-cyclic GMP; O(4)-phospho-L-tyrosine; O-phospho-L-threonine; 3-phosphonato-D-glycerate(3-); adenosine 2'-phosphate; 3'-AMP; 2',3'-cyclic AMP; D-mannose 1-phosphate; AMP; N(alpha)-acetyl-L-methionine; L-Methionine S-oxide; 3-sulfino-L-alanine; N-acetyl-L-cysteine; L-cysteate; 2-hydroxyethane-1-sulfonate; acetoacetate; N-acetyl-L-glutamate; UMP; CMP; thymidine 5'-monophosphate; thymidine 3'-monophosphate; cytidine 2'-phosphate; uridine 2'-phosphate; 3'-UMP; 2',3'-cyclic CMP; 2',3'-cyclic UMP.

Boundary reactions, cytoplasm, leaves the system: biomass.

Boundary reactions, extracellular, enters the system: ammonium; D-glucose; H+; iron(2+); oxygen; phosphate; potassium; sodium; sulphate; H2O; chloride; Cu2(+); Mn(2+); Zn(2+); Mg(2+); Ca(2+).

Boundary reactions, cytoplasm, closed by default: biomass.

Boundary reactions, cytoplasm, enters the system: prot_pool.